A KEGG organism pathway
Organism: Limnohabitans sp. 103DPR2 (Prokaryotes > Bacteria > Betaproteobacteria > Limnohabitans)
Genes are placed on KEGG's reference pathway by orthology. The organism may not use every step.

## Genes
  tolC_1 (L103DPR2_01290): Outer membrane protein TolC precursor [K12340]
  xcpQ (L103DPR2_00652): Type II secretion system protein [K02453]
  precursor: general secretion pathway protein D [K02453]
  L103DPR2_00661: hypothetical protein [K02452]
  epsF_1 (L103DPR2_00649): Type II secretion system protein F [K02455]
  xcpT (L103DPR2_00660): Type II secretion system protein G precursor [K02456]
  L103DPR2_00659: hypothetical protein [K02457]
  L103DPR2_00658: Bacterial type II secretion system protein I/J [K02458]
  L103DPR2_00657: Pseudopilin GspJ [K02459]
  L103DPR2_00656: General secretion pathway protein K [K02460]
  L103DPR2_00655: GspL cytoplasmic actin-ATPase-like region [K02461]
  epsE (L103DPR2_00651): Type II secretion system protein E [K02454; EC 7.4.2.8]
  secD (L103DPR2_00214): Protein translocase subunit SecD [K03072]
  secF (L103DPR2_00213): Protein-export membrane protein SecF [K03074]
  secE (L103DPR2_00497): Protein translocase subunit SecE [K03073]
  secG (L103DPR2_01363): Protein-export membrane protein SecG [K03075]
  secY (L103DPR2_00474): Protein translocase subunit SecY [K03076]
  L103DPR2_00215: preprotein translocase subunit YajC [K03210]
  yidC (L103DPR2_00227): Membrane protein insertase YidC [K03217]
  secA (L103DPR2_00758): Protein translocase subunit SecA [K03070; EC 7.4.2.8]
  ftsY (L103DPR2_02514): Signal recognition particle receptor FtsY [K03110]
  secB (L103DPR2_00820): Protein-export protein SecB [K03071]
  ffh (L103DPR2_02723): Signal recognition particle protein [K03106; EC 3.6.5.4]
  tatA (L103DPR2_00745): Sec-independent protein translocase protein TatA [K03116]
  tatB (L103DPR2_00746): Sec-independent protein translocase protein TatB [K03117]
  tatC (L103DPR2_00747): Sec-independent protein translocase protein TatC [K03118]
  L103DPR2_00654: General secretion pathway, M protein

This pathway is Bacterial secretion system - Limnohabitans sp. 103DPR2.
KEGG pathway lim03070
Class: Environmental Information Processing > Membrane transport

Gram-negative bacteria secrete a wide range of proteins whose functions include biogenesis of organelles, such as pilli and flagella, nutrient acquisition, virulence, and efflux of drugs and other toxins. Six distinct secretion systems have been shown to mediate protein export through the inner and outer membranes of Gram-negative bacteria. These pathways are highly conserved throughout the Gram-negative bacterial species. In Gram-positive bacteria, secreted proteins are commonly translocated across the single membrane by the Sec pathway or the two-arginine (Tat) pathway.
